One subsystem of KBase model GCF_000183725.1, a genome-scale metabolic model of Sulfuricurvum kujiense DSM 16994: 18 reactions and 16 genes.
The model file names no subsystems; reactions are grouped by the subsystem or pathway that their identifiers have in BiGG, VMH, KEGG or MetaCyc, so a group may be only a fragment of its pathway.

1. N2-Acetyl-L-ornithine:2-oxoglutarate aminotransferase, EC 2.6.1.11
   2-Oxoglutarate + N-Acetylornithine <=> L-Glutamate + 2-Acetamido-5-oxopentanoate  (cytosol)
   Genes: SULKU_RS08075 and SULKU_RS13855
   KEGG R02283

2. ATP:L-glutamate 5-phosphotransferase, EC 2.7.2.11
   ATP + L-Glutamate <=> ADP + L-Glutamyl 5-phosphate  (cytosol)
   Genes: SULKU_RS03795
   KEGG R00239

3. L-glutamate-5-semialdehyde:NADP+ 5-oxidoreductase (phosphorylating), EC 1.2.1.41
   NADPH + H+ + L-Glutamyl 5-phosphate => NADP + Phosphate + L-Glutamate5-semialdehyde  (cytosol)
   Genes: SULKU_RS01965
   KEGG R03313

4. L-glutamate 5-semialdehyde dehydratase (spontaneous)
   L-Glutamate5-semialdehyde => H2O + H+ + 1-Pyrroline-5-carboxylate  (cytosol)
   KEGG R03314

5. L-Proline:NADP+ 5-oxidoreductase, EC 1.5.1.2
   NADP + L-Proline <=> NADPH + 2 H+ + 1-Pyrroline-5-carboxylate  (cytosol)
   Genes: SULKU_RS01545
   KEGG R01251

6. L-Proline:NAD+ 5-oxidoreductase, EC 1.5.1.2
   NAD + L-Proline <=> NADH + 2 H+ + 1-Pyrroline-5-carboxylate  (cytosol)
   Genes: SULKU_RS01545
   KEGG R01248

7. Acetyl-CoA:L-glutamate N-acetyltransferase, EC 2.3.1.1
   Acetyl-CoA + L-Glutamate => CoA + H+ + N-Acetyl-L-glutamate  (cytosol)
   Genes: SULKU_RS01910 and SULKU_RS07180
   KEGG R00259

8. N2-Acetyl-L-ornithine:L-glutamate N-acetyltransferase, EC 2.3.1.35
   L-Glutamate + N-Acetylornithine <=> Ornithine + N-Acetyl-L-glutamate  (cytosol)
   Genes: SULKU_RS01910
   KEGG R02282

9. Carbamoyl-phosphate:L-ornithine carbamoyltransferase, EC 2.1.3.3
   Ornithine + Carbamoylphosphate => Phosphate + H+ + Citrulline  (cytosol)
   Genes: SULKU_RS10910
   KEGG R01398

10. L-ornithine carboxy-lyase (putrescine-forming), EC 4.1.1.17
   Ornithine + H+ => CO2 + Putrescine  (cytosol)
   KEGG R00670

11. ATP:N-acetyl-L-glutamate 5-phosphotransferase, EC 2.7.2.8
   ATP + N-Acetyl-L-glutamate <=> ADP + n-acetylglutamyl-phosphate  (cytosol)
   Genes: SULKU_RS07945
   KEGG R02649

12. N-acetyl-L-glutamate-5-semialdehyde:NADP+ 5-oxidoreductase (phosphrylating), EC 1.2.1.38
   NADPH + H+ + n-acetylglutamyl-phosphate => NADP + Phosphate + 2-Acetamido-5-oxopentanoate  (cytosol)
   Genes: SULKU_RS02855
   KEGG R03443

13. 4-Guanidinobutanamide amidohydrolase, EC 3.5.1.4
   H2O + 4-Guanidinobutanamide => NH3 + 4-Guanidinobutanoate  (cytosol)
   Genes: SULKU_RS12800
   KEGG R03180

14. L-arginine carboxy-lyase (agmatine-forming), EC 4.1.1.19
   L-Arginine + H+ => CO2 + Agmatine  (cytosol)
   Genes: SULKU_RS06225
   KEGG R00566

15. Agmatine iminohydrolase, EC 3.5.3.12
   H2O + Agmatine => NH3 + N-Carbamoylputrescine  (cytosol)
   Genes: SULKU_RS10945
   KEGG R01416

16. 4-Aminobutyraldehyde:NAD+ oxidoreductase, EC 1.2.1.3
   H2O + NADP + 4-Aminobutanal => NADPH + 2 H+ + GABA  (cytosol)
   Genes: SULKU_RS01190 and SULKU_RS12970
   KEGG R01986

17. 4-aminobutanal:NAD+ 1-oxidoreductase, EC 1.2.1.-, 1.2.1.19, 1.2.1.3
   H2O + NAD + 4-Aminobutanal => NADH + 2 H+ + GABA  (cytosol)
   Genes: SULKU_RS01190 and SULKU_RS12970
   KEGG R02549

18. Urea-1-carboxylate amidohydrolase, EC 3.5.1.54
   H2O + 3 H+ + Allophanate => 2 CO2 + 2 NH3  (cytosol)
   Genes: SULKU_RS00660
   KEGG R00005

Genes: SULKU_RS03795, SULKU_RS01910, SULKU_RS07180, SULKU_RS08075, SULKU_RS13855, SULKU_RS12800, SULKU_RS06225, SULKU_RS07945, SULKU_RS01545, SULKU_RS01190, SULKU_RS12970, SULKU_RS01965, SULKU_RS02855, SULKU_RS00660, SULKU_RS10945, SULKU_RS10910

Subsystem: Arginine and proline metabolism